# Protein export - Thauera humireducens SgZ-1
KEGG pathway thu03060
Organism: Thauera humireducens SgZ-1 (Prokaryotes > Bacteria > Betaproteobacteria > Thauera)
Projected from a reference pathway through KEGG orthologs, so not all of it need apply to this organism.
Class: Genetic Information Processing > Folding, sorting and degradation

Genes
  secY (AC731_011495): preprotein translocase subunit SecY [K03076]
  AC731_011660: preprotein translocase subunit SecE [K03073]
  AC731_002085: preprotein translocase subunit SecG [K03075]
  AC731_018645: preprotein translocase subunit SecD [K03072]
  AC731_018640: preprotein translocase subunit SecF [K03074]
  AC731_018650: preprotein translocase subunit YajC [K03210]
  AC731_014750: membrane protein insertase YidC [K03217]
  secA (AC731_018580): preprotein translocase subunit SecA [K03070; EC 7.4.2.8]
  AC731_009880: preprotein translocase subunit SecB [K03071]
  AC731_010840: signal recognition particle protein [K03106; EC 3.6.5.4]
  ffs (AC731_018935): signal recognition particle sRNA small type [K01983]
  AC731_012285: signal recognition particle-docking protein FtsY [K03110]
  AC731_018115: preprotein translocase subunit TatA [K03116]
  AC731_018120: twin arginine-targeting protein translocase TatB [K03117]
  AC731_018125: twin-arginine protein translocation system subunit TatC [K03118]
  AC731_006735: S26 family signal peptidase [K03100; EC 3.4.21.89]
  AC731_002295: signal peptidase II [K03101; EC 3.4.23.36]
